One subsystem of Path2Models BMID000000142338, a genome-scale metabolic model of Escherichia coli (strain B / BL21-DE3): 2 reactions and 2 genes.
The model assigns no subsystems; reactions are grouped by the KEGG pathway of their KEGG reaction, so a group may be only a fragment of its pathway. Arrows are two-way because the pipeline did not curate directions.

1. retinol:NAD+ oxidoreductase, EC 1.1.1.1, 1.1.1.105
   H(+) + NADH(2-) + retinal <-> all-trans-retinol + NAD(+)  (intracellular)
   Genes: ECD_00310 or ECD_01436

2. retinol: NADP+ oxidoreductase, EC 1.1.1.-, 1.1.1.105, 1.1.1.300
   H(+) + retinal + NADPH <-> all-trans-retinol + NADP(+)  (intracellular)
   Genes: ECD_00310 or ECD_01436

Genes: ECD_00310, ECD_01436

Subsystem: Retinol metabolism